# Metabolic pathways - Flavobacterium cyclinae (part 3 of 5)
KEGG pathway fcc01100
Organism: Flavobacterium cyclinae (Prokaryotes > Bacteria > Bacteroidota > Flavobacterium)
Projected from a reference pathway through KEGG orthologs, so not all of it need apply to this organism.

Menaquinone biosynthesis, chorismate (+ polyprenyl-PP) => menaquinol (module M00116, partly present):
4. (1R,6R)-6-Hydroxy-2-succinylcyclohexa-2,4-diene-1-carboxylate <=> 2-Succinylbenzoate. Reaction R04031. No gene is listed for this step.
5. 2-Succinylbenzoate <=> 2-Succinylbenzoyl-CoA. ATP + 2-Succinylbenzoate + CoA <=> AMP + Diphosphate + 2-Succinylbenzoyl-CoA (R04030, EC 6.2.1.26). Catalysed by o-succinylbenzoate---CoA ligase: LOS86_06205.
6. 2-Succinylbenzoyl-CoA <=> 1,4-Dihydroxy-2-naphthoyl-CoA. 2-Succinylbenzoyl-CoA <=> 1,4-Dihydroxy-2-naphthoyl-CoA + H2O (R07263, EC 4.1.3.36). Catalysed by naphthoate synthase: LOS86_08400.
7. 1,4-Dihydroxy-2-naphthoyl-CoA <=> 1,4-Dihydroxy-2-naphthoate. 1,4-Dihydroxy-2-naphthoyl-CoA + H2O <=> 1,4-Dihydroxy-2-naphthoate + CoA (R07262, EC 3.1.2.28). Catalysed by 1,4-dihydroxy-2-naphthoyl-CoA hydrolase: LOS86_08290.
8. 1,4-Dihydroxy-2-naphthoate + all-trans-Polyprenyl diphosphate <=> Demethylmenaquinol. all-trans-Polyprenyl diphosphate + 1,4-Dihydroxy-2-naphthoate <=> Demethylmenaquinol + Diphosphate + CO2 (R10757, EC 2.5.1.74). Catalysed by 1,4-dihydroxy-2-naphthoate polyprenyltransferase: menA (LOS86_08375).
9. Demethylmenaquinol <=> Menaquinol. Demethylmenaquinol + S-Adenosyl-L-methionine <=> Menaquinol + S-Adenosyl-L-homocysteine (R09736, EC 2.1.1.163). Catalysed by demethylmenaquinone methyltransferase / 2-methoxy-6-polyprenyl-1,4-benzoquinol methylase: ubiE (LOS86_12305).

NAD biosynthesis, tryptophan => quinolinate => NAD (module M00912, partly present):
1. L-Tryptophan <=> L-Formylkynurenine. L-Tryptophan + Oxygen <=> L-Formylkynurenine (R00678, EC 1.13.11.11). Catalysed by tryptophan 2,3-dioxygenase: LOS86_13315.
2. L-Formylkynurenine <=> L-Kynurenine. Reaction R01959. No gene is listed for this step.
3. L-Kynurenine <=> 3-Hydroxy-L-kynurenine. L-Kynurenine + Oxygen + NADPH + H+ <=> 3-Hydroxy-L-kynurenine + NADP+ + H2O (R01960, EC 1.14.13.9). Catalysed by kynurenine 3-monooxygenase: LOS86_12030.
4. 3-Hydroxy-L-kynurenine <=> 3-Hydroxyanthranilate. 3-Hydroxy-L-kynurenine + H2O <=> 3-Hydroxyanthranilate + L-Alanine (R02668, EC 3.7.1.3). Catalysed by kynureninase: kynU (LOS86_12070).
5. 3-Hydroxyanthranilate <=> 2-Amino-3-carboxymuconate semialdehyde. 3-Hydroxyanthranilate + Oxygen <=> 2-Amino-3-carboxymuconate semialdehyde (R02665, EC 1.13.11.6). Catalysed by 3-hydroxyanthranilate 3,4-dioxygenase: LOS86_13575.
6. 2-Amino-3-carboxymuconate semialdehyde <=> Quinolinate. Quinolinate + H2O <=> 2-Amino-3-carboxymuconate semialdehyde (R04293). Non-enzymatic.
7. Quinolinate <=> Nicotinate D-ribonucleotide. Reaction R03348 (nadC), as in step 3 of module M00115.
8. Nicotinate D-ribonucleotide <=> Deamino-NAD+. Reaction R03005 (LOS86_13430), as in step 4 of module M00115.
9. Deamino-NAD+ <=> NAD+. Reaction R00189 (nadE), as in step 5 of module M00115.

De novo pyrimidine biosynthesis, glutamine (+ PRPP) => UMP (module M00051, partly present):
1. L-Glutamine <=> Carbamoyl phosphate. 2 ATP + L-Glutamine + HCO3- + H2O <=> 2 ADP + Orthophosphate + L-Glutamate + Carbamoyl phosphate (R00575, EC 6.3.5.5). Catalysed by carbamoyl-phosphate synthase large subunit: carB (LOS86_04470); carbamoyl-phosphate synthase small subunit: carA (LOS86_11475).
2. Carbamoyl phosphate <=> N-Carbamoyl-L-aspartate. Carbamoyl phosphate + L-Aspartate <=> Orthophosphate + N-Carbamoyl-L-aspartate (R01397, EC 2.1.3.2). Catalysed by aspartate carbamoyltransferase catalytic subunit: LOS86_05850.
3. N-Carbamoyl-L-aspartate <=> (S)-Dihydroorotate. (S)-Dihydroorotate + H2O <=> N-Carbamoyl-L-aspartate (R01993, EC 3.5.2.3). Catalysed by dihydroorotase: LOS86_01525, LOS86_08610.
4. (S)-Dihydroorotate <=> Orotate. (S)-Dihydroorotate + Quinone <=> Orotate + Hydroquinone (R01868, EC 1.3.5.2). Catalysed by dihydroorotate dehydrogenase: LOS86_05045.
5. Orotate + 5-Phospho-alpha-D-ribose 1-diphosphate <=> Orotidine 5'-phosphate. Orotidine 5'-phosphate + Diphosphate <=> Orotate + 5-Phospho-alpha-D-ribose 1-diphosphate (R01870, EC 2.4.2.10). Catalysed by orotate phosphoribosyltransferase: pyrE (LOS86_05195).
6. Orotidine 5'-phosphate <=> UMP. Orotidine 5'-phosphate <=> UMP + CO2 (R00965, EC 4.1.1.23). Catalysed by orotidine-5'-phosphate decarboxylase: pyrF (LOS86_04910).

Methionine biosynthesis, aspartate => homoserine => methionine (module M00017, partly present):
1. L-Aspartate <=> 4-Phospho-L-aspartate. Reaction R00480 (LOS86_12820, thrA), as in step 1 of module M00016.
2. 4-Phospho-L-aspartate <=> L-Aspartate 4-semialdehyde. Reaction R02291 (LOS86_12915), as in step 2 of module M00016.
3. L-Aspartate 4-semialdehyde <=> L-Homoserine. L-Homoserine + NAD+ <=> L-Aspartate 4-semialdehyde + NADH + H+ (R01773, EC 1.1.1.3). Catalysed by bifunctional aspartokinase / homoserine dehydrogenase 1: thrA. Alternatively: L-Homoserine + NADP+ <=> L-Aspartate 4-semialdehyde + NADPH + H+ (R01775, EC 1.1.1.3). Catalysed by bifunctional aspartokinase / homoserine dehydrogenase 1: thrA.
4. L-Homoserine <=> O-Succinyl-L-homoserine. Reaction R01777. No gene is listed for this step.
5. O-Succinyl-L-homoserine <=> L-Cystathionine. Reaction R03260. No gene is listed for this step.
6. From the product of step 3: L-Homoserine <=> O-Phospho-L-homoserine. Reaction R01771. No gene is listed for this step.
7. O-Phospho-L-homoserine <=> L-Cystathionine. Reaction R13363. No gene is listed for this step.
8. L-Cystathionine <=> L-Homocysteine. L-Cystathionine + H2O <=> L-Homocysteine + Ammonia + Pyruvate (R01286, EC 4.4.1.13). Catalysed by cysteine-S-conjugate beta-lyase: LOS86_13400.
9. L-Homocysteine <=> L-Methionine. 5-Methyltetrahydrofolate + L-Homocysteine <=> Tetrahydrofolate + L-Methionine (R00946, EC 2.1.1.13). Catalysed by 5-methyltetrahydrofolate--homocysteine methyltransferase: metH (LOS86_12155).

PreQ1 biosynthesis, GTP => 7-Aminomethyl-7-deazaguanine (module M00988, partly present):
1. GTP <=> Formamidopyrimidine nucleoside triphosphate. Reaction R00428 (folE), as in step 1 of module M00126.
2. Formamidopyrimidine nucleoside triphosphate <=> 2,5-Diaminopyrimidine nucleoside triphosphate. Reaction R05046 (folE), as in step 2 of module M00126.
3. 2,5-Diaminopyrimidine nucleoside triphosphate <=> 2,5-Diamino-6-(5'-triphosphoryl-3',4'-trihydroxy-2'-oxopentyl)-amino-4-oxopyrimidine. Reaction R05048 (folE), as in step 3 of module M00126.
4. 2,5-Diamino-6-(5'-triphosphoryl-3',4'-trihydroxy-2'-oxopentyl)-amino-4-oxopyrimidine <=> 7,8-Dihydroneopterin 3'-triphosphate. Reaction R04639 (folE), as in step 4 of module M00126.
5. 7,8-Dihydroneopterin 3'-triphosphate <=> 6-Carboxy-5,6,7,8-tetrahydropterin. 7,8-Dihydroneopterin 3'-triphosphate + H2O <=> 6-Carboxy-5,6,7,8-tetrahydropterin + Acetaldehyde + Triphosphate (R09959, EC 4.1.2.50). Catalysed by 6-pyruvoyltetrahydropterin/6-carboxytetrahydropterin synthase: LOS86_10905, LOS86_12850.
6. 6-Carboxy-5,6,7,8-tetrahydropterin <=> 7-Carboxy-7-carbaguanine. 6-Carboxy-5,6,7,8-tetrahydropterin <=> 7-Carboxy-7-carbaguanine + Ammonia (R10002, EC 4.3.99.3). Catalysed by 7-carboxy-7-deazaguanine synthase: LOS86_12005.
7. 7-Carboxy-7-carbaguanine <=> 7-Cyano-7-carbaguanine. Reaction R09978. No gene is listed for this step.
8. 7-Cyano-7-carbaguanine <=> 7-Aminomethyl-7-carbaguanine. Reaction R07605. No gene is listed for this step.

Shikimate pathway, phosphoenolpyruvate + erythrose-4P => chorismate (module M00022, partly present):
1. Phosphoenolpyruvate + D-Erythrose 4-phosphate <=> 2-Dehydro-3-deoxy-D-arabino-heptonate 7-phosphate. Reaction R01826. No gene is listed for this step.
2. 2-Dehydro-3-deoxy-D-arabino-heptonate 7-phosphate <=> 3-Dehydroquinate. 2-Dehydro-3-deoxy-D-arabino-heptonate 7-phosphate <=> 3-Dehydroquinate + Orthophosphate (R03083, EC 4.2.3.4). Catalysed by 3-dehydroquinate synthase: aroB (LOS86_08095).
3. 3-Dehydroquinate <=> 3-Dehydroshikimate. 3-Dehydroquinate <=> 3-Dehydroshikimate + H2O (R03084, EC 4.2.1.10). Catalysed by 3-dehydroquinate dehydratase II: aroQ (LOS86_04330).
4. 3-Dehydroshikimate <=> Shikimate. Reaction R02413. No gene is listed for this step.
5. Shikimate <=> Shikimate 3-phosphate. ATP + Shikimate <=> ADP + Shikimate 3-phosphate (R02412, EC 2.7.1.71). Catalysed by shikimate kinase: LOS86_09680.
6. Shikimate 3-phosphate <=> 5-O-(1-Carboxyvinyl)-3-phosphoshikimate. Phosphoenolpyruvate + Shikimate 3-phosphate <=> Orthophosphate + 5-O-(1-Carboxyvinyl)-3-phosphoshikimate (R03460, EC 2.5.1.19). Catalysed by 3-phosphoshikimate 1-carboxyvinyltransferase: aroA (LOS86_12100).
7. 5-O-(1-Carboxyvinyl)-3-phosphoshikimate <=> Chorismate. 5-O-(1-Carboxyvinyl)-3-phosphoshikimate <=> Chorismate + Orthophosphate (R01714, EC 4.2.3.5). Catalysed by chorismate synthase: aroC (LOS86_06515).

Denitrification, nitrate => nitrogen (module M00529, partly present):
1. Nitrate <=> Nitrite. Nitrite + Acceptor + H2O <=> Nitrate + Reduced acceptor (R00798, EC 1.7.99.-). Catalysed by assimilatory nitrate reductase catalytic subunit: LOS86_03225.
2. Nitrite <=> Nitric oxide. Nitric oxide + H2O + Ferricytochrome c <=> Nitrite + Ferrocytochrome c + H+ (R00783, EC 1.7.2.1). Catalysed by nitrite reductase (NO-forming): nirK (LOS86_03095). Alternatively: Nitric oxide + H2O + Oxidized azurin <=> Nitrite + Reduced azurin + H+ (R00785, EC 1.7.2.1). Catalysed by nitrite reductase (NO-forming): nirK.
3. Nitric oxide <=> Nitrous oxide. 2 Nitric oxide + 2 Ferrocytochrome c + 2 H+ <=> Nitrous oxide + 2 Ferricytochrome c + H2O (R00294, EC 1.7.2.5). Catalysed by nitric oxide reductase subunit C: LOS86_03125; nitric oxide reductase subunit B: LOS86_03130.
4. Nitrous oxide <=> Nitrogen. Nitrogen + 2 Ferricytochrome c + H2O <=> Nitrous oxide + 2 Ferrocytochrome c + 2 H+ (R02804, EC 1.7.2.4). Catalysed by nitrous-oxide reductase: nosZ (LOS86_03255).

Pyrimidine deoxyribonucleotide biosynthesis, UDP => dTTP (module M00938, partly present):
1. UDP <=> dUDP. Reaction R02018 (LOS86_12755, LOS86_12760), as in step 7 of module M00053.
2. dUDP <=> dUTP. Reaction R02331 (LOS86_10005), as in step 8 of module M00053.
3. dUTP <=> dUMP. dUTP + H2O <=> dUMP + Diphosphate (R02100, EC 3.6.1.23). Catalysed by dUTP diphosphatase: dut (LOS86_01025).
4. dUMP <=> dTMP. dUMP + 5,10-Methylenetetrahydrofolate <=> Dihydrofolate + dTMP (R02101, EC 2.1.1.45). Catalysed by thymidylate synthase: LOS86_12285.
5. dTMP <=> dTDP. Reaction R02094. No gene is listed for this step.
6. dTDP <=> dTTP. ATP + dTDP <=> ADP + dTTP (R02093, EC 2.7.4.6). Catalysed by nucleoside-diphosphate kinase: LOS86_10005.

Tyrosine degradation, tyrosine => homogentisate (module M00044, partly present):
1. L-Tyrosine <=> 3-(4-Hydroxyphenyl)pyruvate. L-Tyrosine + 2-Oxoglutarate <=> 3-(4-Hydroxyphenyl)pyruvate + L-Glutamate (R00734, EC 2.6.1.1, 2.6.1.9). Catalysed by aspartate aminotransferase: LOS86_02375, LOS86_10185; histidinol-phosphate aminotransferase: hisC.
2. 3-(4-Hydroxyphenyl)pyruvate <=> Homogentisate. 3-(4-Hydroxyphenyl)pyruvate + Oxygen <=> Homogentisate + CO2 (R02521, EC 1.13.11.27). Catalysed by 4-hydroxyphenylpyruvate dioxygenase: hppD (LOS86_13325).
3. Homogentisate <=> 4-Maleylacetoacetate. Homogentisate + Oxygen <=> 4-Maleylacetoacetate (R02519, EC 1.13.11.5). Catalysed by homogentisate 1,2-dioxygenase: LOS86_13330.
4. 4-Maleylacetoacetate <=> 4-Fumarylacetoacetate. Reaction R03181. No gene is listed for this step.
5. 4-Fumarylacetoacetate <=> Acetoacetate + Fumarate. Acetoacetate + Fumarate <=> 4-Fumarylacetoacetate + H2O (R01364, EC 3.7.1.2). Catalysed by fumarylacetoacetase: fahA (LOS86_09395).

Pantothenate biosynthesis, valine/L-aspartate => pantothenate (module M00119, partly present):
1. L-Valine <=> 3-Methyl-2-oxobutanoic acid. Reaction R01214 (LOS86_04255, LOS86_06550, LOS86_09040), as in step 5 of module M00019.
2. 3-Methyl-2-oxobutanoic acid <=> 2-Dehydropantoate. 5,10-Methylenetetrahydrofolate + 3-Methyl-2-oxobutanoic acid + H2O <=> Tetrahydrofolate + 2-Dehydropantoate (R01226, EC 2.1.2.11). Catalysed by 3-methyl-2-oxobutanoate hydroxymethyltransferase: panB (LOS86_05750).
3. 2-Dehydropantoate <=> (R)-Pantoate. Reaction R02472. No gene is listed for this step.
4. New starting compound: L-Aspartate <=> beta-Alanine. L-Aspartate <=> beta-Alanine + CO2 (R00489, EC 4.1.1.11). Catalysed by aspartate 1-decarboxylase: LOS86_01235; tyrosine decarboxylase / aspartate 1-decarboxylase: LOS86_13350.
5. (R)-Pantoate + beta-Alanine <=> Pantothenate. ATP + (R)-Pantoate + beta-Alanine <=> AMP + Diphosphate + Pantothenate (R02473, EC 6.3.2.1). Catalysed by pantoate--beta-alanine ligase: panC (LOS86_01240).

C5 isoprenoid biosynthesis, mevalonate pathway (module M00095, partly present):
1. Acetyl-CoA <=> Acetoacetyl-CoA. 2 Acetyl-CoA <=> CoA + Acetoacetyl-CoA (R00238, EC 2.3.1.16, 2.3.1.9). Catalysed by acetyl-CoA C-acetyltransferase: LOS86_06345; acetyl-CoA acyltransferase: LOS86_08325.
2. Acetoacetyl-CoA + Acetyl-CoA <=> (S)-3-Hydroxy-3-methylglutaryl-CoA. Reaction R01978. No gene is listed for this step.
3. (S)-3-Hydroxy-3-methylglutaryl-CoA <=> (R)-Mevalonate. Reaction R02082. No gene is listed for this step.
4. (R)-Mevalonate <=> (R)-5-Phosphomevalonate. ATP + (R)-Mevalonate <=> ADP + (R)-5-Phosphomevalonate (R02245, EC 2.7.1.36). Catalysed by mevalonate kinase: LOS86_12520.
5. (R)-5-Phosphomevalonate <=> (R)-5-Diphosphomevalonate. Reaction R03245. No gene is listed for this step.
6. (R)-5-Diphosphomevalonate <=> Isopentenyl diphosphate. ATP + (R)-5-Diphosphomevalonate <=> ADP + Orthophosphate + Isopentenyl diphosphate + CO2 (R01121, EC 4.1.1.33). Catalysed by diphosphomevalonate decarboxylase: LOS86_12535.
7. Isopentenyl diphosphate <=> Dimethylallyl diphosphate (R01123, EC 5.3.3.2). Catalysed by isopentenyl-diphosphate Delta-isomerase: idi (LOS86_10910).

UDP-MurNAc biosynthesis, Fru-6P => UDP-MurNAc (module M00995, partly present):
1. D-Fructose 6-phosphate <=> D-Glucosamine 6-phosphate. L-Glutamine + D-Fructose 6-phosphate <=> L-Glutamate + D-Glucosamine 6-phosphate (R00768, EC 2.6.1.16). Catalysed by glutamine---fructose-6-phosphate transaminase (isomerizing): glmS (LOS86_01255), glmS (LOS86_11350).
2. D-Glucosamine 6-phosphate <=> alpha-D-Glucosamine 1-phosphate. Reaction R02060. No gene is listed for this step.
3. alpha-D-Glucosamine 1-phosphate <=> N-Acetyl-alpha-D-glucosamine 1-phosphate. Reaction R05332. No gene is listed for this step.
4. N-Acetyl-alpha-D-glucosamine 1-phosphate <=> UDP-N-acetyl-alpha-D-glucosamine. Reaction R00416. No gene is listed for this step.
5. UDP-N-acetyl-alpha-D-glucosamine <=> UDP-N-acetyl-3-(1-carboxyvinyl)-D-glucosamine. Phosphoenolpyruvate + UDP-N-acetyl-alpha-D-glucosamine <=> UDP-N-acetyl-3-(1-carboxyvinyl)-D-glucosamine + Orthophosphate (R00660, EC 2.5.1.7). Catalysed by UDP-N-acetylglucosamine 1-carboxyvinyltransferase: murA (LOS86_04295).
6. UDP-N-acetyl-3-(1-carboxyvinyl)-D-glucosamine <=> UDP-N-acetylmuramate. UDP-N-acetylmuramate + NAD+ <=> UDP-N-acetyl-3-(1-carboxyvinyl)-D-glucosamine + NADH + H+ (R03191, EC 1.3.1.98). Catalysed by UDP-N-acetylmuramate dehydrogenase: murB (LOS86_03710). Alternatively: UDP-N-acetylmuramate + NADP+ <=> UDP-N-acetyl-3-(1-carboxyvinyl)-D-glucosamine + NADPH + H+ (R03192, EC 1.3.1.98). Catalysed by UDP-N-acetylmuramate dehydrogenase: murB.

Phenylalanine biosynthesis, chorismate => phenylpyruvate => phenylalanine (module M00024, partly present):
1. Chorismate <=> Prephenate (R01715, EC 5.4.99.5). Catalysed by chorismate mutase: LOS86_12130.
2. Prephenate <=> Phenylpyruvate. Prephenate <=> Phenylpyruvate + H2O + CO2 (R01373, EC 4.2.1.51). Catalysed by prephenate dehydratase: LOS86_12135.
3. Phenylpyruvate <=> L-Phenylalanine. L-Phenylalanine + 2-Oxoglutarate <=> Phenylpyruvate + L-Glutamate (R00694, EC 2.6.1.1, 2.6.1.9). Catalysed by aspartate aminotransferase: LOS86_02375, LOS86_10185; histidinol-phosphate aminotransferase: hisC.

Methionine degradation (module M00035, partly present):
1. L-Methionine <=> S-Adenosyl-L-methionine. Orthophosphate + Diphosphate + S-Adenosyl-L-methionine <=> ATP + L-Methionine + H2O (R00177, EC 2.5.1.6). Catalysed by S-adenosylmethionine synthetase: metK (LOS86_12185).
2. S-Adenosyl-L-methionine <=> S-Adenosyl-L-homocysteine. Reaction R04858. No gene is listed for this step.
3. S-Adenosyl-L-homocysteine <=> L-Homocysteine. S-Adenosyl-L-homocysteine + H2O <=> Adenosine + L-Homocysteine (R00192, EC 3.13.2.1). Catalysed by adenosylhomocysteinase: ahcY (LOS86_01780).
4. L-Serine + L-Homocysteine <=> L-Cystathionine. L-Serine + L-Homocysteine <=> L-Cystathionine + H2O (R01290, EC 4.2.1.22). Catalysed by cystathionine beta-synthase: LOS86_03510, LOS86_06270.

Propanoyl-CoA metabolism, propanoyl-CoA => succinyl-CoA (module M00741, partly present):
1. Propanoyl-CoA <=> (S)-Methylmalonyl-CoA. ATP + Propanoyl-CoA + HCO3- <=> ADP + Orthophosphate + (S)-Methylmalonyl-CoA (R01859, EC 6.4.1.3). Catalysed by propionyl-CoA carboxylase beta subunit: LOS86_09975.
2. (S)-Methylmalonyl-CoA <=> (R)-Methylmalonyl-CoA. (R)-Methylmalonyl-CoA <=> (S)-Methylmalonyl-CoA (R02765, EC 5.1.99.1). Catalysed by methylmalonyl-CoA/ethylmalonyl-CoA epimerase: mce (LOS86_13050).
3. (R)-Methylmalonyl-CoA <=> Succinyl-CoA (R00833, EC 5.4.99.2). Catalysed by methylmalonyl-CoA mutase: scpA (LOS86_03840), LOS86_03845.

Polyamine biosynthesis, arginine => agmatine => putrescine => spermidine (module M00133, partly present):
1. L-Arginine <=> Agmatine. L-Arginine <=> Agmatine + CO2 (R00566, EC 4.1.1.19). Catalysed by arginine decarboxylase: LOS86_08100.
2. Agmatine <=> Putrescine. Agmatine + H2O <=> Putrescine + Urea (R01157, EC 3.5.3.11). Catalysed by agmatinase: LOS86_12060.
3. New starting compound: S-Adenosyl-L-methionine <=> S-Adenosylmethioninamine. Reaction R00178. No gene is listed for this step.
4. S-Adenosylmethioninamine + Putrescine <=> Spermidine. Reaction R01920. No gene is listed for this step.

Guanine ribonucleotide degradation, GMP => Urate (module M00959, partly present):
1. GMP <=> Guanosine. GMP + H2O <=> Guanosine + Orthophosphate (R01227, EC 3.1.3.5). Catalysed by 5'-nucleotidase: LOS86_09250; 5'/3'-nucleotidase: surE (LOS86_12390).
2. Guanosine <=> Guanine. Guanosine + Orthophosphate <=> Guanine + alpha-D-Ribose 1-phosphate (R02147, EC 2.4.2.1). Catalysed by purine-nucleoside phosphorylase: LOS86_03675.
3. Guanine <=> Xanthine. Reaction R01676. No gene is listed for this step.
4. Xanthine <=> Urate. Reaction R02103 or R02107. No gene is listed for this step.

Lutein biosynthesis, plants, lycopene => lutein (module M01040, partly present):
1. Lycopene <=> delta-Carotene. Reaction R06963. No gene is listed for this step.
2. delta-Carotene <=> alpha-Carotene (R06962, EC 5.5.1.19). Catalysed by lycopene beta-cyclase: LOS86_00795.
3. alpha-Carotene <=> Zeinoxanthin. alpha-Carotene + 2 Reduced ferredoxin + H+ + Oxygen <=> Zeinoxanthin + 2 Oxidized ferredoxin + H2O (R07530, EC 1.14.15.24). Catalysed by beta-carotene 3-hydroxylase: LOS86_09715.
4. Zeinoxanthin <=> Lutein. Reaction R07531. No gene is listed for this step.

Further reactions:
(S)-3-Hydroxyhexadecanoyl-CoA <=> 3-Oxopalmitoyl-CoA. (S)-3-Hydroxyhexadecanoyl-CoA + NAD+ <=> 3-Oxopalmitoyl-CoA + NADH + H+ (R04737, EC 1.1.1.35). Catalysed by 3-hydroxyacyl-CoA dehydrogenase: LOS86_08320.
3-Oxopalmitoyl-CoA <=> Tetradecanoyl-CoA + Acetyl-CoA. Tetradecanoyl-CoA + Acetyl-CoA <=> CoA + 3-Oxopalmitoyl-CoA (R03991, EC 2.3.1.16). Catalysed by acetyl-CoA acyltransferase: LOS86_08325.
(S)-3-Hydroxytetradecanoyl-CoA <=> 3-Oxotetradecanoyl-CoA. (S)-3-Hydroxytetradecanoyl-CoA + NAD+ <=> 3-Oxotetradecanoyl-CoA + NADH (R04739, EC 1.1.1.35). Catalysed by 3-hydroxyacyl-CoA dehydrogenase: LOS86_08320.
3-Oxotetradecanoyl-CoA <=> Lauroyl-CoA + Acetyl-CoA. Lauroyl-CoA + Acetyl-CoA <=> CoA + 3-Oxotetradecanoyl-CoA (R03858, EC 2.3.1.16). Catalysed by acetyl-CoA acyltransferase: LOS86_08325.
(S)-3-Hydroxydodecanoyl-CoA <=> 3-Oxododecanoyl-CoA. (S)-3-Hydroxydodecanoyl-CoA + NAD+ <=> 3-Oxododecanoyl-CoA + NADH + H+ (R04741, EC 1.1.1.35). Catalysed by 3-hydroxyacyl-CoA dehydrogenase: LOS86_08320.
3-Oxododecanoyl-CoA <=> Decanoyl-CoA + Acetyl-CoA. Decanoyl-CoA + Acetyl-CoA <=> CoA + 3-Oxododecanoyl-CoA (R04742, EC 2.3.1.16). Catalysed by acetyl-CoA acyltransferase: LOS86_08325.
(S)-Hydroxydecanoyl-CoA <=> 3-Oxodecanoyl-CoA. (S)-Hydroxydecanoyl-CoA + NAD+ <=> 3-Oxodecanoyl-CoA + NADH + H+ (R04743, EC 1.1.1.35). Catalysed by 3-hydroxyacyl-CoA dehydrogenase: LOS86_08320.
3-Oxodecanoyl-CoA <=> Octanoyl-CoA + Acetyl-CoA. Octanoyl-CoA + Acetyl-CoA <=> CoA + 3-Oxodecanoyl-CoA (R03778, EC 2.3.1.16). Catalysed by acetyl-CoA acyltransferase: LOS86_08325.
(S)-3-Hydroxyoctanoyl-CoA <=> 3-Oxooctanoyl-CoA. (S)-3-Hydroxyoctanoyl-CoA + NAD+ <=> 3-Oxooctanoyl-CoA + NADH + H+ (R04745, EC 1.1.1.35). Catalysed by 3-hydroxyacyl-CoA dehydrogenase: LOS86_08320.
3-Oxooctanoyl-CoA <=> Hexanoyl-CoA + Acetyl-CoA. Hexanoyl-CoA + Acetyl-CoA <=> CoA + 3-Oxooctanoyl-CoA (R04747, EC 2.3.1.16). Catalysed by acetyl-CoA acyltransferase: LOS86_08325.
(S)-Hydroxyhexanoyl-CoA <=> 3-Oxohexanoyl-CoA. (S)-Hydroxyhexanoyl-CoA + NAD+ <=> 3-Oxohexanoyl-CoA + NADH + H+ (R04748, EC 1.1.1.35). Catalysed by 3-hydroxyacyl-CoA dehydrogenase: LOS86_08320.
3-Oxohexanoyl-CoA <=> Butanoyl-CoA + Acetyl-CoA. Acetyl-CoA + Butanoyl-CoA <=> CoA + 3-Oxohexanoyl-CoA (R01177, EC 2.3.1.16, 2.3.1.9). Catalysed by acetyl-CoA C-acetyltransferase: LOS86_06345; acetyl-CoA acyltransferase: LOS86_08325.
Crotonoyl-CoA <=> (S)-3-Hydroxybutanoyl-CoA. (S)-3-Hydroxybutanoyl-CoA <=> Crotonoyl-CoA + H2O (R03026, EC 4.2.1.150). Catalysed by short-chain-enoyl-CoA hydratase: LOS86_00755.
(S)-3-Hydroxybutanoyl-CoA <=> Acetoacetyl-CoA. (S)-3-Hydroxybutanoyl-CoA + NAD+ <=> Acetoacetyl-CoA + NADH + H+ (R01975, EC 1.1.1.35). Catalysed by 3-hydroxyacyl-CoA dehydrogenase: LOS86_08320.
3-Oxo-OPC8-CoA <=> OPC6-CoA. OPC6-CoA + Acetyl-CoA <=> CoA + 3-Oxo-OPC8-CoA (R07891, EC 2.3.1.16). Catalysed by acetyl-CoA acyltransferase: LOS86_08325.
3-Oxo-OPC6-CoA <=> OPC4-CoA. OPC4-CoA + Acetyl-CoA <=> CoA + 3-Oxo-OPC6-CoA (R07895, EC 2.3.1.16). Catalysed by acetyl-CoA acyltransferase: LOS86_08325.
3-Oxo-OPC4-CoA <=> (+)-7-Isojasmonic acid CoA. (+)-7-Isojasmonic acid CoA + Acetyl-CoA <=> CoA + 3-Oxo-OPC4-CoA (R07899, EC 2.3.1.16). Catalysed by acetyl-CoA acyltransferase: LOS86_08325.
Pyruvate <=> Oxaloacetate. ATP + Pyruvate + HCO3- <=> ADP + Orthophosphate + Oxaloacetate (R00344, EC 6.4.1.1). Catalysed by pyruvate carboxylase subunit A: LOS86_09980.
(2S)-Ethylmalonyl-CoA <=> (2R)-Ethylmalonyl-CoA (R09979, EC 5.1.99.1). Catalysed by methylmalonyl-CoA/ethylmalonyl-CoA epimerase: mce.
2-Oxoglutarate <=> L-Glutamate. L-Glutamate + NADP+ + H2O <=> 2-Oxoglutarate + Ammonia + NADPH + H+ (R00248, EC 1.4.1.4). Catalysed by glutamate dehydrogenase (NADP+): gdhA (LOS86_00760), gdhA (LOS86_13390).
D-Erythrose 4-phosphate + Glycerone phosphate <=> Sedoheptulose 1,7-bisphosphate. Sedoheptulose 1,7-bisphosphate <=> Glycerone phosphate + D-Erythrose 4-phosphate (R01829, EC 4.1.2.13). Catalysed by fructose-bisphosphate aldolase, class II: fbaA.
15-cis-Phytoene <=> all-trans-Phytofluene. 15-cis-Phytoene + Acceptor <=> all-trans-Phytofluene + Reduced acceptor (R09692, EC 1.3.99.28, 1.3.99.29, 1.3.99.31). Catalysed by phytoene desaturase: crtI (LOS86_09705).
all-trans-Phytofluene <=> all-trans-zeta-Carotene. all-trans-Phytofluene + Acceptor <=> all-trans-zeta-Carotene + Reduced acceptor (R04787, EC 1.3.99.28, 1.3.99.29, 1.3.99.31). Catalysed by phytoene desaturase: crtI.
all-trans-zeta-Carotene <=> all-trans-Neurosporene. all-trans-zeta-Carotene + Reduced acceptor + Oxygen <=> all-trans-Neurosporene + 2 H2O + Acceptor (R04798, EC 1.3.99.26, 1.3.99.28, 1.3.99.31). Catalysed by phytoene desaturase: crtI.
all-trans-Neurosporene <=> Lycopene. all-trans-Neurosporene + Reduced acceptor + Oxygen <=> Lycopene + Acceptor + 2 H2O (R04800, EC 1.3.99.26, 1.3.99.31). Catalysed by phytoene desaturase: crtI.
5-Oxopentanoate <=> Glutarate. 5-Oxopentanoate + NAD+ + H2O <=> Glutarate + NADH + H+ (R02401, EC 1.2.1.20). Catalysed by succinate-semialdehyde dehydrogenase / glutarate-semialdehyde dehydrogenase: LOS86_01165.
Glutaryl-CoA <=> Crotonoyl-CoA. Glutaryl-CoA + Electron-transferring flavoprotein <=> Crotonoyl-CoA + Reduced electron-transferring flavoprotein + CO2 (R02488, EC 1.3.8.6). Catalysed by glutaryl-CoA dehydrogenase: LOS86_01670.
L-2-Aminoadipate 6-semialdehyde <=> L-2-Aminoadipate (R13037). Catalysed by L-aminoadipate-semialdehyde dehydrogenase: LOS86_13570.
alpha-D-Glucose 6-phosphate <=> beta-D-Glucose 6-phosphate (R02739, EC 5.3.1.9). Catalysed by glucose-6-phosphate isomerase: pgi.
Malonyl-[acp] methyl ester <=> 3-Ketoglutaryl-[acp] methyl ester. Malonyl-[acp] methyl ester + Malonyl-[acyl-carrier protein] <=> 3-Ketoglutaryl-[acp] methyl ester + CO2 + Acyl-carrier protein (R10115, EC 2.3.1.179). Catalysed by 3-oxoacyl-[acyl-carrier-protein] synthase II: fabF.
3-Ketoglutaryl-[acp] methyl ester <=> 3-Hydroxyglutaryl-[acp] methyl ester. 3-Ketoglutaryl-[acp] methyl ester + NADPH + H+ <=> 3-Hydroxyglutaryl-[acp] methyl ester + NADP+ (R10116, EC 1.1.1.100). Catalysed by 3-oxoacyl-[acyl-carrier protein] reductase: fabG.
Glutaryl-[acp] methyl ester <=> 3-Ketopimeloyl-[acp] methyl ester. Glutaryl-[acp] methyl ester + Malonyl-[acyl-carrier protein] <=> 3-Ketopimeloyl-[acp] methyl ester + CO2 + Acyl-carrier protein (R10119, EC 2.3.1.179). Catalysed by 3-oxoacyl-[acyl-carrier-protein] synthase II: fabF.
3-Ketopimeloyl-[acp] methyl ester <=> 3-Hydroxypimeloyl-[acp] methyl ester. 3-Ketopimeloyl-[acp] methyl ester + NADPH + H+ <=> 3-Hydroxypimeloyl-[acp] methyl ester + NADP+ (R10120, EC 1.1.1.100). Catalysed by 3-oxoacyl-[acyl-carrier protein] reductase: fabG.
Uridine <=> alpha-D-Ribose 1-phosphate. Uridine + Orthophosphate <=> Uracil + alpha-D-Ribose 1-phosphate (R01876, EC 2.4.2.3). Catalysed by uridine phosphorylase: LOS86_08010.
Thiamin monophosphate <=> Thiamin diphosphate. ATP + Thiamin monophosphate <=> ADP + Thiamin diphosphate (R00617, EC 2.7.4.16). Catalysed by thiamine-monophosphate kinase: thiL (LOS86_13120).
2-Methoxy-6-all-trans-polyprenyl-1,4-benzoquinol <=> 5-Methoxy-2-methyl-3-(all-trans-polyprenyl)benzene-1,4-diol. S-Adenosyl-L-methionine + 2-Methoxy-6-all-trans-polyprenyl-1,4-benzoquinol <=> S-Adenosyl-L-homocysteine + 5-Methoxy-2-methyl-3-(all-trans-polyprenyl)benzene-1,4-diol (R09737, EC 2.1.1.201). Catalysed by demethylmenaquinone methyltransferase / 2-methoxy-6-polyprenyl-1,4-benzoquinol methylase: ubiE.
UDP-glucose <=> UDP-glucuronate. UDP-glucose + H2O + 2 NAD+ <=> UDP-glucuronate + 2 NADH + 2 H+ (R00286, EC 1.1.1.22). Catalysed by UDPglucose 6-dehydrogenase: LOS86_11410.
Cob(II)yrinate a,c diamide <=> Adenosyl cobyrinate a,c diamide. 2 ATP + 2 Cob(II)yrinate a,c diamide + [Reduced NADPH---hemoprotein reductase] <=> 2 Triphosphate + 2 Adenosyl cobyrinate a,c diamide + [Oxidized NADPH---hemoprotein reductase] (R12184, EC 2.5.1.17). Catalysed by cob(I)alamin adenosyltransferase: LOS86_08850.
Phenylacetyl-CoA <=> 2-(1,2-Epoxy-1,2-dihydrophenyl)acetyl-CoA. Phenylacetyl-CoA + Oxygen + NADPH + H+ <=> 2-(1,2-Epoxy-1,2-dihydrophenyl)acetyl-CoA + H2O + NADP+ (R09838, EC 1.14.13.149). Catalysed by ring-1,2-phenylacetyl-CoA epoxidase subunit PaaE: LOS86_00490.
(3S)-3-Hydroxyadipyl-CoA <=> 3-Oxoadipyl-CoA. (3S)-3-Hydroxyadipyl-CoA + NAD+ <=> 3-Oxoadipyl-CoA + NADH + H+ (R06941, EC 1.1.1.157). Catalysed by 3-hydroxybutyryl-CoA dehydrogenase: LOS86_09145.
3-Oxoadipyl-CoA <=> Succinyl-CoA. Succinyl-CoA + Acetyl-CoA <=> CoA + 3-Oxoadipyl-CoA (R00829, EC 2.3.1.16). Catalysed by acetyl-CoA acyltransferase: LOS86_08325.
3,4-Dihydroxy-L-phenylalanine <=> 4,5-seco-Dopa. 3,4-Dihydroxy-L-phenylalanine + Oxygen <=> 4,5-seco-Dopa (R08836, EC 1.13.11.-). Catalysed by 4,5-DOPA dioxygenase extradiol: ygiD (LOS86_08425).
Coproporphyrin III <=> Fe-coproporphyrin III. Fe-coproporphyrin III + 2 H+ <=> Coproporphyrin III + Fe2+ (R11329, EC 4.99.1.9). Catalysed by protoporphyrin/coproporphyrin ferrochelatase: hemH.
(Z)-But-2-ene-1,2,3-tricarboxylate <=> (2S,3R)-3-Hydroxybutane-1,2,3-tricarboxylate. (2S,3R)-3-Hydroxybutane-1,2,3-tricarboxylate <=> (Z)-But-2-ene-1,2,3-tricarboxylate + H2O (R04425, EC 4.2.1.99). Catalysed by aconitate hydratase 2 / 2-methylisocitrate dehydratase: LOS86_10690.
L-Leucine <=> 4-Methyl-2-oxopentanoate. L-Leucine + 2-Oxoglutarate <=> 4-Methyl-2-oxopentanoate + L-Glutamate (R01090, EC 2.6.1.42). Catalysed by branched-chain amino acid aminotransferase: LOS86_04255, LOS86_06550, LOS86_09040.
4-Methyl-2-oxopentanoate + Thiamin diphosphate <=> 3-Methyl-1-hydroxybutyl-ThPP + CO2 (R07601, EC 1.2.4.4). Catalysed by 2-oxoisovalerate dehydrogenase E1 component: LOS86_07990.
3-Methyl-1-hydroxybutyl-ThPP + Enzyme N6-(lipoyl)lysine <=> [Dihydrolipoyllysine-residue (2-methylpropanoyl)transferase] S-(3-methylbutanoyl)dihydrolipoyllysine + Thiamin diphosphate (R07602, EC 1.2.4.4). Catalysed by 2-oxoisovalerate dehydrogenase E1 component: LOS86_07990.
3-Methylcrotonyl-CoA <=> 3-Methylglutaconyl-CoA. ATP + 3-Methylcrotonyl-CoA + HCO3- <=> ADP + Orthophosphate + 3-Methylglutaconyl-CoA (R04138, EC 6.4.1.4). Catalysed by 3-methylcrotonyl-CoA carboxylase beta subunit: LOS86_06240.
(S)-3-Hydroxy-3-methylglutaryl-CoA <=> Acetoacetate. (S)-3-Hydroxy-3-methylglutaryl-CoA <=> Acetyl-CoA + Acetoacetate (R01360, EC 4.1.3.4). Catalysed by hydroxymethylglutaryl-CoA lyase: LOS86_05050.
D-Glyceraldehyde 3-phosphate + Pyruvate <=> 1-Deoxy-D-xylulose 5-phosphate. Pyruvate + D-Glyceraldehyde 3-phosphate <=> 1-Deoxy-D-xylulose 5-phosphate + CO2 (R05636, EC 2.2.1.7). Catalysed by 1-deoxy-D-xylulose-5-phosphate synthase: LOS86_12640.
Oxaloacetate <=> L-Aspartate. L-Aspartate + 2-Oxoglutarate <=> Oxaloacetate + L-Glutamate (R00355, EC 2.6.1.1). Catalysed by aspartate aminotransferase: LOS86_02375, LOS86_10185.
Coenzyme M 7-mercaptoheptanoylthreonine-phosphate heterodisulfide <=> Coenzyme B + Coenzyme M. Coenzyme M 7-mercaptoheptanoylthreonine-phosphate heterodisulfide + Dihydromethanophenazine <=> Coenzyme B + Coenzyme M + Methanophenazine (R04540, EC 1.8.98.1). Catalysed by heterodisulfide reductase subunit D: LOS86_06465.
N-Acetyl-L-glutamate 5-semialdehyde <=> N-Acetylornithine. N-Acetylornithine + 2-Oxoglutarate <=> N-Acetyl-L-glutamate 5-semialdehyde + L-Glutamate (R02283, EC 2.6.1.11). Catalysed by acetylornithine/N-succinyldiaminopimelate aminotransferase: LOS86_10385.
Anthraniloyl-CoA <=> 2-Methylquinolin-4-ol. Anthraniloyl-CoA + 2 Malonyl-CoA <=> 2-Methylquinolin-4-ol + 3 CO2 + 3 CoA (R12049, EC 2.3.1.-). Catalysed by acyl carrier protein: LOS86_13255.
Indoleglycerol phosphate <=> Indole. Indoleglycerol phosphate <=> Indole + D-Glyceraldehyde 3-phosphate (R02340, EC 4.2.1.20). Catalysed by tryptophan synthase alpha chain: trpA; tryptophan synthase beta chain: trpB.
